Pyruvate metabolism in Bacteroides acidifaciens JCM 10556
Subsystem of AGORA2 Bacteroides acidifaciens JCM 10556, a genome-scale metabolic model of Bacteroides acidifaciens JCM 10556, version 2.01. It holds 8 reactions and 12 genes.

reaction | equation | compartment | EC | gene rule | PMID
acetate kinase | Acetate + ATP <-> Acetyl phosphate + ADP | cytosol | 2.7.2.1 | Bacteroides_acidifaciens_JCM_10556__.RAST.CDS.3468 | -
phosphotransacetylase | Acetyl-CoA + phosphate <-> Acetyl phosphate + CoA | cytosol | 2.3.1.8 | Bacteroides_acidifaciens_JCM_10556__.RAST.CDS.3466 or Bacteroides_acidifaciens_JCM_10556__.RAST.CDS.3467 | -
Malic Enzyme (NADP) | L-malate + NADP+ -> CO2 + NADPH + Pyruvate | cytosol | 1.1.1.40 | Bacteroides_acidifaciens_JCM_10556__.RAST.CDS.2044 or Bacteroides_acidifaciens_JCM_10556__.RAST.CDS.2045 | -
pyruvate formate lyase | CoA + Pyruvate -> Acetyl-CoA + Formate | cytosol | 2.3.1.54 | (Bacteroides_acidifaciens_JCM_10556__.RAST.CDS.4937 or Bacteroides_acidifaciens_JCM_10556__.RAST.CDS.4936) or Bacteroides_acidifaciens_JCM_10556__.RAST.CDS.4938 | -
Acetyl-CoA:carbon-dioxide ligase (ADP-forming) | Acetyl-CoA + Carboxybiotin-carboxyl-carrier protein -> Holocarboxylase (biotin covalent bound to Lys residue of apoC) + Malonyl-CoA | cytosol | 6.4.1.2 | Bacteroides_acidifaciens_JCM_10556__.RAST.CDS.2020 and Bacteroides_acidifaciens_JCM_10556__.RAST.CDS.2020 | -
Pyruvate-flavodoxin oxidoreductase (EC 1.2.7.-) | Acetyl-CoA + CO2 + Reduced ferredoxin <-> CoA + Oxidized ferredoxin + H+ + Pyruvate | cytosol | 1.2.7.1 | Bacteroides_acidifaciens_JCM_10556__.RAST.CDS.4014 | -
Methylglyoxal Synthase | Dihydroxyacetone phosphate -> methylglyoxal + phosphate | cytosol | 4.2.3.3 | Bacteroides_acidifaciens_JCM_10556__.RAST.CDS.3202 | -
Lactoylglutathione Lyase | Reduced glutathione + methylglyoxal -> (R)-S-lactoylglutathionate(1-) | cytosol | 4.4.1.5 | Bacteroides_acidifaciens_JCM_10556__.RAST.CDS.2593 | -

Genes: Bacteroides_acidifaciens_JCM_10556__.RAST.CDS.2020, Bacteroides_acidifaciens_JCM_10556__.RAST.CDS.3468, Bacteroides_acidifaciens_JCM_10556__.RAST.CDS.2593, Bacteroides_acidifaciens_JCM_10556__.RAST.CDS.2044, Bacteroides_acidifaciens_JCM_10556__.RAST.CDS.2045, Bacteroides_acidifaciens_JCM_10556__.RAST.CDS.3202, Bacteroides_acidifaciens_JCM_10556__.RAST.CDS.4937, Bacteroides_acidifaciens_JCM_10556__.RAST.CDS.4936, Bacteroides_acidifaciens_JCM_10556__.RAST.CDS.4938, Bacteroides_acidifaciens_JCM_10556__.RAST.CDS.4014, Bacteroides_acidifaciens_JCM_10556__.RAST.CDS.3466, Bacteroides_acidifaciens_JCM_10556__.RAST.CDS.3467